One subsystem of E. coli iJR904 (bioasp/meneco-pp), a genome-scale metabolic model of an organism or community that the file does not name: 126 reactions.
The model file names no subsystems; reactions are grouped by the subsystem or pathway that their identifiers have in BiGG, VMH, KEGG or MetaCyc, so a group may be only a fragment of its pathway.

1. Acyl-carrier protein synthase, EC 2.7.8.7
   Apoprotein + Coenzyme A → H+ + ACP + Adenosine 3',5'-bisphosphate  (cytosol)

2. 4-amino-4-deoxychorismate synthase, EC 2.6.1.85
   Chorismate + gln-L → glu-L + 4-amino-4-deoxychorismate  (cytosol)

3. 4-aminobenzoate synthase, EC 4.1.3.38
   4-amino-4-deoxychorismate → Pyruvate + H+ + 4-Aminobenzoate  (cytosol)

4. Dihydropteroate synthase, EC 2.5.1.15
   4-Aminobenzoate + 6-hydroxymethyl-dihydropterin pyrophosphate → Diphosphate + Dihydropteroate  (cytosol)

5. Dihydrofolate synthase, EC 6.3.2.12, 6.3.2.17
   ATP C10H12N5O13P3 + Dihydropteroate + glu-L → ADP C10H12N5O10P2 + H+ + 7,8-Dihydrofolate + Phosphate  (cytosol)

6. Gamma-glutamylcysteine synthetase, EC 6.3.2.2
   ATP C10H12N5O13P3 + cys-L + glu-L → ADP C10H12N5O10P2 + H+ + Gamma-L-Glutamyl-L-cysteine + Phosphate  (cytosol)

7. Glutathione synthetase, EC 6.3.2.3
   ATP C10H12N5O13P3 + Gamma-L-Glutamyl-L-cysteine + Glycine → Reduced glutathione + ADP C10H12N5O10P2 + H+ + Phosphate  (cytosol)

8. Formaldehyde glutathione ligase (spontaneous), EC 4.4.1.22
   Formaldehyde + Reduced glutathione ⇌ Hydroxymethylglutathione  (cytosol)

9. Glutamyl-tRNA synthetase, EC 6.1.1, 6.1.1.17, 6.1.1.24
   ATP C10H12N5O13P3 + glu-L + TRNA (Glu) → Diphosphate + AMP C10H12N5O7P + L-Glutamyl-tRNA(Glu)  (cytosol)

10. Glutamyl-tRNA reductase, EC 1.2.1.70
   L-Glutamyl-tRNA(Glu) + H+ + Nicotinamide adenine dinucleotide phosphate - reduced → L-Glutamate 1-semialdehyde + Nicotinamide adenine dinucleotide phosphate + TRNA (Glu)  (cytosol)

11. O-Phospho-4-hydroxy-L-threonine:2-oxoglutarate aminotransferase, EC 2.6.1.52
   glu-L + 2-Oxo-3-hydroxy-4-phosphobutanoate ⇌ 2-Oxoglutarate + O-Phospho-4-hydroxy-L-threonine  (cytosol)

12. 2-oxoglutarate decarboxylase, EC 4.1.1.71
   2-Oxoglutarate + H+ + Thiamine diphosphate → CO2 + Succinate semialdehyde-thiamin diphosphate anion  (cytosol)

13. 4-Hydroxy-L-threonine synthase, EC 4.2.3, 4.2.3.1
   H2O + O-Phospho-4-hydroxy-L-threonine → 4-Hydroxy-L-threonine + Phosphate  (cytosol)

14. Pyridoxine 5'-phosphate synthase
   1-deoxy-D-xylulose 5-phosphate + Nicotinamide adenine dinucleotide + O-Phospho-4-hydroxy-L-threonine → CO2 + H+ + 2 H2O + Phosphate + Pyridoxine 5'-phosphate + Nicotinamide adenine dinucleotide - reduced  (cytosol)

15. Pyridoxine 5'-phosphate oxidase (anaerboic
   Nicotinamide adenine dinucleotide + Pyridoxine 5'-phosphate → H+ + Pyridoxal 5'-phosphate + Nicotinamide adenine dinucleotide - reduced  (cytosol)

16. D-alanine transaminase
   ala-D + Pyridoxal 5'-phosphate → Pyruvate + Pyridoxamine 5'-phosphate  (cytosol)

17. Hypothetical enyme, EC 3.1.3.74
   H2O + Pyridoxamine 5'-phosphate → Pyridoxamine + Phosphate  (cytosol)

18. Pyridoxamine kinase, EC 2.7.1.35
   ATP C10H12N5O13P3 + Pyridoxamine → Pyridoxamine 5'-phosphate + ADP C10H12N5O10P2 + H+  (cytosol)

19. Pyridoxamine 5'-phosphate oxidase, EC 1.4.3.5
   H2O + O2 + Pyridoxamine 5'-phosphate → Hydrogen peroxide + Pyridoxal 5'-phosphate + Ammonium  (cytosol)

20. Alanine transaminase
   ala-L + Pyridoxal 5'-phosphate → Pyruvate + Pyridoxamine 5'-phosphate  (cytosol)

21. Pyridoxine 5'-phosphate oxidase, EC 1.4.3.5
   O2 + Pyridoxine 5'-phosphate → Hydrogen peroxide + Pyridoxal 5'-phosphate  (cytosol)

22. Adenosylmethionine-8-amino-7-oxononanoate transaminase, EC 2.6.1.62
   8-Amino-7-oxononanoate + S-Adenosyl-L-methionine ⇌ 7,8-Diaminononanoate + S-Adenosyl-4-methylthio-2-oxobutanoate  (cytosol)

23. Dethiobiotin synthase, EC 6.3.3.3
   ATP C10H12N5O13P3 + CO2 + 7,8-Diaminononanoate → ADP C10H12N5O10P2 + 3 H+ + Phosphate + Dethiobiotin  (cytosol)

24. Biotin synthase, EC 2.8.1.6
   S-Adenosyl-L-methionine + Dethiobiotin + Sulfur → H+ + Biotin + dad-5 + met-L  (cytosol)

25. Aspartate 1-decarboxylase, EC 4.1.1.11, 4.1.1.15
   asp-L + H+ → CO2 + ala-B  (cytosol)

26. L-aspartate oxidase
   asp-L + Ubiquinone-8 → H+ + Iminoaspartate + Ubiquinol-8  (cytosol)

27. Quinolinate synthase, EC 2.5.1.72
   Dihydroxyacetone phosphate + Iminoaspartate → 2 H2O + Quinolinate + Phosphate  (cytosol)

28. L-aspartate oxidase
   asp-L + Menaquinone 8 → H+ + Menaquinol 8 + Iminoaspartate  (cytosol)

29. L-aspartate oxidase, EC 1.5.99
   asp-L + Fumarate → Succinate + H+ + Iminoaspartate  (cytosol)

30. L-aspartate oxidase, EC 1.4.3.16
   asp-L + O2 → H+ + Hydrogen peroxide + Iminoaspartate  (cytosol)

31. Biotin sulfoxide reductase
   D-biotin d-sulfoxide + H+ + Nicotinamide adenine dinucleotide - reduced → H2O + Biotin + Nicotinamide adenine dinucleotide  (cytosol)

32. Biotin sulfoxide reductase, EC 1.-.-.-
   D-biotin d-sulfoxide + H+ + Nicotinamide adenine dinucleotide phosphate - reduced → Nicotinamide adenine dinucleotide phosphate + H2O + Biotin  (cytosol)

33. Cobinamide adenyltransferase, EC 2.5.1.17
   ATP C10H12N5O13P3 + Cobinamide + H+ ⇌ Adenosyl cobinamide + Inorganic triphosphate  (cytosol)

34. Adenosyl cobinamide kinase, EC 2.7.1.156
   Adenosyl cobinamide + ATP C10H12N5O13P3 → ADP C10H12N5O10P2 + H+ + Adenosyl cobinamide phosphate  (cytosol)

35. Adenosyl cobinamide phosphate guanyltransferase, EC 2.7.7.62
   Adenosyl cobinamide phosphate + GTP C10H12N5O14P3 + H+ → Adenosine-GDP-cobinamide + Diphosphate  (cytosol)

36. Adenosylcobalamin 5'-phosphate synthase, EC 2.7.8.26
   Adenosine-GDP-cobinamide + N1-(alpha-D-ribosyl)-5,6-dimethylbenzimidazole → H+ + GMP C10H12N5O8P + Adenosylcobalamin  (cytosol)

37. Cob(I)alamin adenosyltransferase, EC 2.5.1.17
   ATP C10H12N5O13P3 + Cob(I)alamin + H+ ⇌ Adenosylcobalamin + Inorganic triphosphate  (cytosol)

38. Chorismate pyruvate lyase, EC 4.1.3.40
   Chorismate → Pyruvate + 4-Hydroxybenzoate  (cytosol)

39. Hydroxybenzoate octaprenyltransferase, EC 2.5.1.39
   4-Hydroxybenzoate + All-trans-Octaprenyl diphosphate → 3-Octaprenyl-4-hydroxybenzoate + Diphosphate  (cytosol)

40. Octaprenyl-hydroxybenzoate decarboxylase, EC 4.1.1.98
   3-Octaprenyl-4-hydroxybenzoate + H+ → CO2 + 2-Octaprenylphenol  (cytosol)

41. 2-Octaprenylphenol hydroxylase
   2-Octaprenylphenol + 0.5 O2 → 2-Octaprenyl-6-hydroxyphenol  (cytosol)

42. 2-octaprenyl-6-hydroxyphenol methylase, EC 2.1.1.222
   2-Octaprenyl-6-hydroxyphenol + S-Adenosyl-L-methionine → H+ + 2-Octaprenyl-6-methoxyphenol + S-Adenosyl-L-homocysteine  (cytosol)

43. 2-octaprenyl-6-methoxyphenol hydroxylase
   2-Octaprenyl-6-methoxyphenol + 0.5 O2 → 2-Octaprenyl-6-methoxy-1,4-benzoquinol  (cytosol)

44. 2-Octaprenyl-6-methoxy-benzoquinol methylase, EC 2.1.1.201
   2-Octaprenyl-6-methoxy-1,4-benzoquinol + S-Adenosyl-L-methionine → H+ + 2-Octaprenyl-3-methyl-6-methoxy- 1,4-benzoquinol + S-Adenosyl-L-homocysteine  (cytosol)

45. 2-Octaprenyl-3-methyl-6-methoxy-1,4-benzoquinol hydroxylase
   2-Octaprenyl-3-methyl-6-methoxy- 1,4-benzoquinol + 0.5 O2 → 2-Octaprenyl-3-methyl-5-hydroxy-6-methoxy-1,4-benzoquinol  (cytosol)

46. 2-Octaprenyl-3-methyl-6-methoxy-1,4-benzoquinol hydroxylase (anaerobic)
   2-Octaprenyl-3-methyl-6-methoxy- 1,4-benzoquinol + 2 ATP C10H12N5O13P3 + 3 H2O + Nicotinamide adenine dinucleotide → 2 ADP C10H12N5O10P2 + 3 H+ + 2-Octaprenyl-3-methyl-5-hydroxy-6-methoxy-1,4-benzoquinol + 2 Phosphate + Nicotinamide adenine dinucleotide - reduced  (cytosol)

47. 2-octaprenyl-6-methoxyphenol hydroxylase (anaerobic)
   2-Octaprenyl-6-methoxyphenol + 2 ATP C10H12N5O13P3 + 3 H2O + Nicotinamide adenine dinucleotide → 2 ADP C10H12N5O10P2 + 3 H+ + 2-Octaprenyl-6-methoxy-1,4-benzoquinol + 2 Phosphate + Nicotinamide adenine dinucleotide - reduced  (cytosol)

48. 2-Octaprenylphenol hydroxylase (anaerobic)
   2-Octaprenylphenol + 2 ATP C10H12N5O13P3 + 3 H2O + Nicotinamide adenine dinucleotide → 2 ADP C10H12N5O10P2 + 3 H+ + 2 Phosphate + 2-Octaprenyl-6-hydroxyphenol + Nicotinamide adenine dinucleotide - reduced  (cytosol)

49. 2,3-dihydroxybenzoylserine hydrolase
   2,3-dihydroxybenzoylserine + H2O → 2,3-Dihydroxybenzoate + ser-L  (cytosol)

50. 2,3-dihydro-2,3-dihydroxybenzoate dehydrogenase, EC 1.3.1.28
   2,3-Dihydro-2,3-dihydroxybenzoate + Nicotinamide adenine dinucleotide ⇌ H+ + 2,3-Dihydroxybenzoate + Nicotinamide adenine dinucleotide - reduced  (cytosol)

51. 2,3-dihydroxybenzoate adenylate synthase, EC 2.7.7.58
   2,3-Dihydroxybenzoate + ATP C10H12N5O13P3 + H+ → Diphosphate + (2,3-Dihydroxybenzoyl)adenylate  (cytosol)

52. Enterochelin synthase
   3 (2,3-Dihydroxybenzoyl)adenylate + 3 L-seryl-AMP → 9 H+ + Enterochelin + 6 AMP C10H12N5O7P  (cytosol)

53. (L-seryl)adenylate synthase
   ATP C10H12N5O13P3 + H+ + ser-L ⇌ L-seryl-AMP + Diphosphate  (cytosol)

54. Dihydroneopterin triphosphate 2'-epimerase, EC 5.1.99.
   2-Amino-4-hydroxy-6-(erythro-1,2,3-trihydroxypropyl)dihydropteridine triphosphate ⇌ Dihydromonapterin-triphosphate  (cytosol)

55. 1-hydroxy-2-methyl-2-(E)-butenyl 4-diphosphate reductase (dmpp), EC 1.17.1.2
   1-hydroxy-2-methyl-2-(E)-butenyl 4-diphosphate + H+ + Nicotinamide adenine dinucleotide - reduced → Dimethylallyl diphosphate + H2O + Nicotinamide adenine dinucleotide  (cytosol)

56. Dimethylallyltranstransferase, EC 2.5.1.1
   Dimethylallyl diphosphate + Isopentenyl diphosphate → Diphosphate + Geranyl diphosphate  (cytosol)

57. Geranyltranstransferase, EC 2.5.1.10
   Geranyl diphosphate + Isopentenyl diphosphate → Farnesyl diphosphate + Diphosphate  (cytosol)

58. Heme O synthase, EC 2.5.1.-
   Farnesyl diphosphate + H2O + Protoheme C34H30FeN4O4 → Diphosphate + Heme O C49H56FeN4O5  (cytosol)

59. Octaprenyl pyrophosphate synthase, EC 2.5.1.90
   Farnesyl diphosphate + 5 Isopentenyl diphosphate → All-trans-Octaprenyl diphosphate + 5 Diphosphate  (cytosol)

60. 1,4-dihydroxy-2-naphthoate octaprenyltransferase, EC 2.5.1.74
   1,4-Dihydroxy-2-naphthoate + H+ + All-trans-Octaprenyl diphosphate → CO2 + 2-Demethylmenaquinol 8 + Diphosphate  (cytosol)

61. S-adenosylmethione:2-demthylmenaquinole methyltransferase (menaquinone 8), EC 2.1.1.163
   2-Demethylmenaquinol 8 + S-Adenosyl-L-methionine → H+ + Menaquinol 8 + S-Adenosyl-L-homocysteine  (cytosol)

62. Undecaprenyl diphosphate synthase, EC 2.5.1, 2.5.1.31, 2.5.1.
   Farnesyl diphosphate + 8 Isopentenyl diphosphate → Undecaprenyl diphosphate + 8 Diphosphate  (cytosol)

63. Isopentenyl-diphosphate D-isomerase, EC 5.3.3.2
   Isopentenyl diphosphate ⇌ Dimethylallyl diphosphate  (cytosol)

64. Dihydroneopterin triphosphate pyrophosphatase, EC 3.6.1.67
   2-Amino-4-hydroxy-6-(erythro-1,2,3-trihydroxypropyl)dihydropteridine triphosphate + H2O → Dihydroneopterin monophosphate + H+ + Diphosphate  (cytosol)

65. Dephospho-CoA kinase, EC 2.7.1.24
   ATP C10H12N5O13P3 + Dephospho-CoA → ADP C10H12N5O10P2 + H+ + Coenzyme A  (cytosol)

66. 2-dehydropantoate 2-reductase, EC 1.1.1.169
   2-Dehydropantoate + H+ + Nicotinamide adenine dinucleotide phosphate - reduced → Nicotinamide adenine dinucleotide phosphate + (R)-Pantoate  (cytosol)

67. 1-deoxy-D-xylulose reductoisomerase, EC 1.1.1.267
   1-deoxy-D-xylulose 5-phosphate + H+ + Nicotinamide adenine dinucleotide phosphate - reduced → Nicotinamide adenine dinucleotide phosphate + 2-C-methyl-D-erythritol 4-phosphate  (cytosol)

68. 2-C-methyl-D-erythritol 4-phosphate cytidylyltransferase, EC 2.7.7.60
   2-C-methyl-D-erythritol 4-phosphate + CTP C9H12N3O14P3 + H+ → 4-(cytidine 5'-diphospho)-2-C-methyl-D-erythritol + Diphosphate  (cytosol)

69. 4-(cytidine 5'-diphospho)-2-C-methyl-D-erythritol kinase, EC 2.7.1.148
   4-(cytidine 5'-diphospho)-2-C-methyl-D-erythritol + ATP C10H12N5O13P3 → ADP C10H12N5O10P2 + H+ + 2-phospho-4-(cytidine 5'-diphospho)-2-C-methyl-D-erythritol  (cytosol)

70. 2-C-methyl-D-erythritol 2,4-cyclodiphosphate synthase, EC 4.6.1.12
   2-phospho-4-(cytidine 5'-diphospho)-2-C-methyl-D-erythritol → CMP C9H12N3O8P + 2-C-methyl-D-erythritol 2,4-cyclodiphosphate  (cytosol)

71. Erythrose 4-phosphate dehydrogenase, EC 1.2.1.72
   D-Erythrose 4-phosphate + H2O + Nicotinamide adenine dinucleotide ⇌ 2 H+ + 4-Phospho-D-erythronate + Nicotinamide adenine dinucleotide - reduced  (cytosol)

72. Erythronate 4-phosphate (4per) dehydrogenase, EC 1.1.1.290
   4-Phospho-D-erythronate + Nicotinamide adenine dinucleotide ⇌ 2-Oxo-3-hydroxy-4-phosphobutanoate + H+ + Nicotinamide adenine dinucleotide - reduced  (cytosol)

73. Fe(III) reduction
   Flavin adenine dinucleotide reduced + 2 Iron (Fe3+) → 2 H+ + 2 Fe2+ + Flavin adenine dinucleotide oxidized  (cytosol)

74. Ferrochelatase, EC 4.99.1.1
   Fe2+ + Protoporphyrin → 2 H+ + Protoheme C34H30FeN4O4  (cytosol)

75. FMN adenylyltransferase, EC 2.7.7.2
   ATP C10H12N5O13P3 + FMN C17H19N4O9P + H+ → Diphosphate + Flavin adenine dinucleotide oxidized  (cytosol)

76. FMN reductase, EC 1.5.1.-, 1.5.1.36, 1.5.1.39
   FMN C17H19N4O9P + H+ + Nicotinamide adenine dinucleotide - reduced → Reduced FMN + Nicotinamide adenine dinucleotide  (cytosol)

77. GDP diphosphokinase, EC 2.7.6.5
   ATP C10H12N5O13P3 + GDP C10H12N5O11P2 → Guanosine 3',5'-bis(diphosphate) + H+ + AMP C10H12N5O7P  (cytosol)

78. Guanosine-3',5'-bis(diphosphate) 3'-diphosphatase, EC 3.1.7.2
   H2O + Guanosine 3',5'-bis(diphosphate) → Diphosphate + GDP C10H12N5O11P2  (cytosol)

79. Glutathione hydralase (periplasmic), EC 3.4.19, 3.4.19.13
   Reduced glutathione + H2O → glu-L + Cys Gly C5H10N2O3S  (periplasm)

80. GTP cyclohydrolase II (25drapp), EC 3.5.4.25
   GTP C10H12N5O14P3 + 3 H2O → 2,5-Diamino-6-(ribosylamino)-4-(3H)-pyrimidinone 5'-phosphate + 2 H+ + Diphosphate + Formate  (cytosol)

81. Diaminohydroxyphosphoribosylaminopryrimidine deaminase (25drapp), EC 3.5.4.26
   2,5-Diamino-6-(ribosylamino)-4-(3H)-pyrimidinone 5'-phosphate + H2O + H+ → 5-Amino-6-(5'-phosphoribosylamino)uracil + Ammonium  (cytosol)

82. 5-amino-6-(5-phosphoribosylamino)uracil reductase, EC 1.1.1.193
   5-Amino-6-(5'-phosphoribosylamino)uracil + H+ + Nicotinamide adenine dinucleotide phosphate - reduced → Nicotinamide adenine dinucleotide phosphate + 5-Amino-6-(5'-phosphoribitylamino)uracil  (cytosol)

83. Pyrimidine phosphatase, EC 3.1.3.-, 3.1.3.104
   5-Amino-6-(5'-phosphoribitylamino)uracil + H2O → 4-(1-D-Ribitylamino)-5-aminouracil + Phosphate  (cytosol)

84. Riboflavin synthase, EC 2.5.1.78, 2.5.1.9
   4-(1-D-Ribitylamino)-5-aminouracil + 3,4-dihydroxy-2-butanone 4-phosphate → 6,7-Dimethyl-8-(1-D-ribityl)lumazine + 2 H2O + Phosphate  (cytosol)

85. Riboflavin synthase, EC 2.5.1.9
   2 6,7-Dimethyl-8-(1-D-ribityl)lumazine → 4-(1-D-Ribitylamino)-5-aminouracil + Riboflavin C17H20N4O6  (cytosol)

86. Flavin reductase, EC 1.5.1.30, 1.5.1.41
   H+ + Nicotinamide adenine dinucleotide phosphate - reduced + Riboflavin C17H20N4O6 → Nicotinamide adenine dinucleotide phosphate + Reduced riboflavin  (cytosol)

87. GTP diphosphokinase, EC 2.7.6.5
   ATP C10H12N5O13P3 + GTP C10H12N5O14P3 → H+ + AMP C10H12N5O7P + Guanosine 3'-diphosphate 5'-triphosphate  (cytosol)

88. Hydroxyethylthiazole kinase, EC 2.7.1.50
   4-Methyl-5-(2-hydroxyethyl)-thiazole + ATP C10H12N5O13P3 → ADP C10H12N5O10P2 + H+ + 4-Methyl-5-(2-phosphoethyl)-thiazole  (cytosol)

89. Thiamine-phosphate diphosphorylase, EC 2.5.1.3
   2-Methyl-4-amino-5-hydroxymethylpyrimidine diphosphate + 4-Methyl-5-(2-phosphoethyl)-thiazole + H+ → Thiamin monophosphate + Diphosphate  (cytosol)

90. Thiamine-phosphate kinase, EC 2.7.4.16
   ATP C10H12N5O13P3 + Thiamin monophosphate → ADP C10H12N5O10P2 + Thiamine diphosphate  (cytosol)

91. Thiamin pyrophosphatase, EC 3.6.1, 3.6.1.-, 3.6.1.15
   H2O + Thiamine diphosphate → H+ + Thiamin monophosphate + Phosphate  (cytosol)

92. Hydroxymethylpyrimidine kinase (ATP), EC 2.7.1.49
   4-Amino-5-hydroxymethyl-2-methylpyrimidine + ATP C10H12N5O13P3 → ADP C10H12N5O10P2 + H+ + 4-Amino-2-methyl-5-phosphomethylpyrimidine  (cytosol)

93. Phosphomethylpyrimidine kinase, EC 2.7.4.7
   4-Amino-2-methyl-5-phosphomethylpyrimidine + ATP C10H12N5O13P3 → ADP C10H12N5O10P2 + 2-Methyl-4-amino-5-hydroxymethylpyrimidine diphosphate  (cytosol)

94. 6-hydroxymethyl-dihydropterin pyrophosphokinase, EC 2.7.6.3
   6-hydroxymethyl dihydropterin + ATP C10H12N5O13P3 → H+ + AMP C10H12N5O7P + 6-hydroxymethyl-dihydropterin pyrophosphate  (cytosol)

95. Isochorismate synthase, EC 5.4.4.2
   Chorismate ⇌ Isochorismate  (cytosol)

96. Isochorismatase, EC 3.3.2.1
   H2O + Isochorismate → Pyruvate + 2,3-Dihydro-2,3-dihydroxybenzoate  (cytosol)

97. 1-hydroxy-2-methyl-2-(E)-butenyl 4-diphosphate reductase (ipdp), EC 1.17.1.2
   1-hydroxy-2-methyl-2-(E)-butenyl 4-diphosphate + H+ + Nicotinamide adenine dinucleotide - reduced → H2O + Isopentenyl diphosphate + Nicotinamide adenine dinucleotide  (cytosol)

98. NAD diphosphatase, EC 3.6.1.22, 3.6.1.9
   H2O + Nicotinamide adenine dinucleotide → NMN C11H14N2O8P + 2 H+ + AMP C10H12N5O7P  (cytosol)

99. Nicotinamide-nucleotide adenylyltransferase, EC 2.7.7.1, 2.7.7.18
   ATP C10H12N5O13P3 + H+ + NMN C11H14N2O8P → Diphosphate + Nicotinamide adenine dinucleotide  (cytosol)

100. Nicotinamide-nucleotide amidase, EC 3.5.1.42
   H2O + NMN C11H14N2O8P → Ammonium + Nicotinate D-ribonucleotide  (cytosol)

101. Nicotinate-nucleotide dimethylbenzimidazole phosphoribosyltransferase, EC 2.4.2.21
   5,6-Dimethylbenzimidazole + Nicotinate D-ribonucleotide → H+ + Nicotinate + N1-(5-Phospho-alpha-D-ribosyl)-5,6-dimethylbenzimidazole  (cytosol)

102. Alpha-ribazole 5-phosphate phosphatase, EC 3.1.3.73
   N1-(5-Phospho-alpha-D-ribosyl)-5,6-dimethylbenzimidazole + H2O → N1-(alpha-D-ribosyl)-5,6-dimethylbenzimidazole + Phosphate  (cytosol)

103. Nicotinic acid mononucleotide pyrophosphorylase, EC 6.3.4.21
   ATP C10H12N5O13P3 + H2O + Nicotinate + 5-Phospho-alpha-D-ribose 1-diphosphate → ADP C10H12N5O10P2 + Diphosphate + Phosphate + Nicotinate D-ribonucleotide  (cytosol)

104. NMN nucleosidase, EC 3.2.2.14
   H2O + NMN C11H14N2O8P → H+ + Alpha-D-Ribose 5-phosphate + Nicotinamide  (cytosol)

105. Nicotinamidase, EC 3.5.1.19
   H2O + Nicotinamide → Nicotinate + Ammonium  (cytosol)

106. NAD kinase, EC 2.7.1.23
   ATP C10H12N5O13P3 + Nicotinamide adenine dinucleotide → ADP C10H12N5O10P2 + Nicotinamide adenine dinucleotide phosphate + H+  (cytosol)

107. NAD nucleosidase, EC 3.2.2.5, 3.2.2.6, 3.5.1.-
   H2O + Nicotinamide adenine dinucleotide → H+ + Nicotinamide + ADPribose C15H21N5O14P2  (cytosol)

108. NADP phosphatase, EC 3.1.3.-, 3.1.3.1, 3.1.3.2
   H2O + Nicotinamide adenine dinucleotide phosphate → Phosphate + Nicotinamide adenine dinucleotide  (cytosol)

109. NAD synthase (nh3), EC 6.3.1.5, 6.3.5.1
   ATP C10H12N5O13P3 + Deamino-NAD+ + Ammonium → H+ + Diphosphate + Nicotinamide adenine dinucleotide + AMP C10H12N5O7P  (cytosol)

110. Pantothenate kinase, EC 2.7.1.33
   ATP C10H12N5O13P3 + (R)-Pantothenate → ADP C10H12N5O10P2 + H+ + D-4'-Phosphopantothenate  (cytosol)

111. Phosphopantothenate-cysteine ligase, EC 6.3.2.5
   D-4'-Phosphopantothenate + CTP C9H12N3O14P3 + cys-L → H+ + N-((R)-4-Phosphopantothenoyl)-L-cysteine + Diphosphate + CMP C9H12N3O8P  (cytosol)

112. Phosphopantothenoylcysteine decarboxylase, EC 4.1.1.36
   N-((R)-4-Phosphopantothenoyl)-L-cysteine + H+ → CO2 + Pantetheine 4'-phosphate  (cytosol)

113. Porphobilinogen synthase, EC 4.2.1.24
   2 5-Amino-4-oxopentanoate → H+ + 2 H2O + Porphobilinogen  (cytosol)

114. Hydroxymethylbilane synthase, EC 2.5.1.61, 4.3.1.8
   H2O + 4 Porphobilinogen → Hydroxymethylbilane + 4 Ammonium  (cytosol)

115. Uroporphyrinogen-III synthase, EC 4.2.1.75
   Hydroxymethylbilane → Uroporphyrinogen III + H2O  (cytosol)

116. Uroporphyrinogen methyltransferase, EC 2.1.1.107
   2 S-Adenosyl-L-methionine + Uroporphyrinogen III → H+ + Dihydrosirohydrochlorin + 2 S-Adenosyl-L-homocysteine  (cytosol)

117. Sirohydrochlorin dehydrogenase (NAD), EC 1.3.1.76
   Dihydrosirohydrochlorin + Nicotinamide adenine dinucleotide → H+ + Sirohydrochlorin + Nicotinamide adenine dinucleotide - reduced  (cytosol)

118. Uroporphyrinogen decarboxylase (uroporphyrinogen III), EC 4.1.1.37
   4 H+ + Uroporphyrinogen III → Coproporphyrinogen III + 4 CO2  (cytosol)

119. Protoporphyrinogen oxidase (aerobic), EC 1.3.3.4
   1.5 O2 + Protoporphyrinogen IX → 3 H2O + Protoporphyrin  (cytosol)

120. Protoporphyrinogen oxidase (anaerobic), EC 1.3.3.4
   3 Fumarate + Protoporphyrinogen IX → 3 Succinate + Protoporphyrin  (cytosol)

121. Pyridoxal kinase, EC 2.7.1.35
   ATP C10H12N5O13P3 + Pyridoxal → ADP C10H12N5O10P2 + H+ + Pyridoxal 5'-phosphate  (cytosol)

122. S-Formylglutathione hydralase, EC 3.1.2.12
   S-Formylglutathione + H2O → Reduced glutathione + H+ + Formate  (cytosol)

123. O-succinylbenzoate-CoA ligase, EC 6.2.1.26
   ATP C10H12N5O13P3 + Coenzyme A + O-Succinylbenzoate → O-Succinylbenzoyl-CoA + Diphosphate + AMP C10H12N5O7P  (cytosol)

124. Naphthoate synthase, EC 4.1.3.36
   O-Succinylbenzoyl-CoA → 1,4-Dihydroxy-2-naphthoate + Coenzyme A  (cytosol)

125. Thiamine kinase, EC 2.7.1.89
   ATP C10H12N5O13P3 + Thiamin → ADP C10H12N5O10P2 + H+ + Thiamin monophosphate  (cytosol)

126. Triphosphoribosyl-dephospho-CoA synthase, EC 2.4.2.52
   ATP C10H12N5O13P3 + Dephospho-CoA → 2'-(5''-triphosphoribosyl)-3'-dephospho-CoA + Adenine  (cytosol)

Subsystem: Cofactor and Prosthetic Group Biosynthesis